AGORA 1.03 Bacteroides sp. 20_3: Reactions with no subsystem
Organism: Bacteroides sp. 20_3
12 reactions and 18 genes.

- ADP [cytosol] + 4 H+ [extracellular space] + phosphate [cytosol] → ATP [cytosol] + H2O [cytosol] + 3 H+ [cytosol]. ATP synthase (four protons for one ATP), encoded by 469591.4.peg.1186 and 469591.4.peg.1187 and 469591.4.peg.1188 and 469591.4.peg.1189 and 469591.4.peg.1190 and 469591.4.peg.1191 and 469591.4.peg.1193 and 469591.4.peg.1194.
- 2 H+ [cytosol] + 0.5 O2 [cytosol] + Ubiquinol-8 [cytosol] → H2O [cytosol] + 2 H+ [extracellular space] + Ubiquinone-8 [cytosol]. cytochrome oxidase bd (ubiquinol-8: 2 protons), encoded by (469591.4.peg.3467 and 469591.4.peg.3468) or 469591.4.peg.4876.
- Reduced ferredoxin → Oxidized ferredoxin + Hydrogen in the cytosol. hydrogen:ferredoxin oxidoreductase, no gene assigned.
- Hydrogen [cytosol] + 2 H+ [cytosol] + Ubiquinone-8 [cytosol] → 2 H+ [extracellular space] + Ubiquinol-8 [cytosol]. hydrogenase (ubiquinone-8: 2 protons), encoded by 469591.4.peg.1747 and 469591.4.peg.1748 and 469591.4.peg.1749 and 469591.4.peg.3467.
- Hydrogen [cytosol] + 2 H+ [cytosol] + Menaquinone 8 [cytosol] → 2 H+ [extracellular space] + Menaquinol 8 [cytosol]. Hydrogenase (menaquinone8: 2 protons), encoded by 469591.4.peg.1747 and 469591.4.peg.1748.
- 2 H+ [cytosol] + Menaquinol 8 [cytosol] + 0.5 O2 [cytosol] → H2O [cytosol] + 2 H+ [extracellular space] + Menaquinone 8 [cytosol]. cytochrome oxidase bd (menaquinol-8: 2 protons), encoded by (469591.4.peg.3467 and 469591.4.peg.3468) or 469591.4.peg.4876.
- H+ + Menaquinone 8 + NADH → Menaquinol 8 + NAD+ in the cytosol. NADH dehydrogenase (menaquinone-8 & 0 protons), encoded by 469591.4.peg.1419 or 469591.4.peg.3572.
- 2-Demethylmenaquinone 8 + Hydrogen → 2-Demethylmenaquinol 8 in the cytosol. Hydrogenase (Demethylmenaquinone-8: 2 protons) (EC 1.18.99.1), encoded by 469591.4.peg.1747 and 469591.4.peg.1748.
- H+ + NADH + Ubiquinone-8 → NAD+ + Ubiquinol-8 in the cytosol. NADH dehydrogenase (ubiquinone-8 ), encoded by 469591.4.peg.1419 or 469591.4.peg.3572.
- 2-Demethylmenaquinone 8 + H+ + NADH → 2-Demethylmenaquinol 8 + NAD+ in the cytosol. NADH dehydrogenase (demethylmenaquinone-8 & 0 protons), encoded by 469591.4.peg.1419 or 469591.4.peg.3572.
- 6 Ferricytochrome c + 2 H2O + Ammonium ⇌ 6 Ferrocytochrome C + 8 H+ + Nitrite in the cytosol. Cytochrome c nitrite reductase, encoded by 469591.4.peg.1477 or 469591.4.peg.3115.
- 0.0078094 acyl carrier protein + 0.092476 Peptidoglycan polymer (n subunits) + 0.50006 L-alanine + 0.0078094 S-Adenosyl-L-methionine + 0.28827 L-argininium(1+) + 0.23468 L-asparagine + 0.23468 L-aspartate(1-) + 40.1701 ATP + 0.0078094 calcium(2+) + 0.0078094 Chloride + 0.0078094 CoA + 0.0078094 Co2+ + 0.12988 CTP + 0.0078094 Cu2+ + 0.08898 L-cysteine + 0.011747 dATP + 0.011747 dCTP + 0.011747 dGTP + DNA replication + 0.011747 dTTP + 0.0078094 FAD + 0.0078094 Fe2+ + 0.0078094 Fe3+ + 0.25601 L-glutamine + 0.25601 L-glutamate(1-) + 0.5958 Glycine + 0.2091 GTP + 34.7965 H2O + 0.092623 L-histidine + 0.28255 L-isoleucine + 0.0078094 potassium + 0.43866 L-leucine + 0.33355 L-lysinium(1+) + 0.14934 L-methionine + 0.0078094 magnesium + 0.0078094 Mn2+ + 0.0078094 NAD+ + 0.0078094 NADP+ + 0.18056 L-phenylalanine + 0.21543 L-proline + Protein biosynthesis + 0.0078094 Pyridoxal 5-phosphate + 0.0078094 Riboflavin + RNA transcription + 0.2097 L-serine + 0.0078094 sulfate + 0.24665 L-threonine + 0.055157 L-tryptophan + 0.13425 L-tyrosine + 0.092476 Undecaprenyl diphosphate + 0.14027 UTP + 0.4116 L-valine + 0.0078094 Zinc → 0.092476 Peptidoglycan polymer (n-1 subunits) + 40 ADP + 0.0078094 apoprotein + Produced biomass + 40 H+ + 39.9922 phosphate + 0.6024 Diphosphate in the cytosol. biomass525, no gene assigned.